Valine, leucine and isoleucine degradation in Companilactobacillus paralimentarius
Subsystem of Lactobacillus paralimentarius DSM 13961 = JCM 10707 (Tjmoutinho/Lactobacillus), a genome-scale metabolic model of Companilactobacillus paralimentarius. It holds 4 reactions and 2 genes.
The model file names no subsystems; reactions are grouped by the subsystem or pathway that their identifiers have in BiGG, VMH, KEGG or MetaCyc, so a group may be only a fragment of its pathway.

1. L-Isoleucine:2-oxoglutarate aminotransferase, EC 2.6.1.42
   2-Oxoglutarate + L-Isoleucine <-> L-Glutamate + 3MOP  (cytosol)
   Genes: 1423765_._4_._peg_._1400

2. L-Valine:2-oxoglutarate aminotransferase, EC 2.6.1.42, 2.6.1.6
   2-Oxoglutarate + L-Valine <-> L-Glutamate + 3-Methyl-2-oxobutanoate  (cytosol)
   Genes: 1423765_._4_._peg_._1400

3. L-Leucine:2-oxoglutarate aminotransferase, EC 2.6.1.42, 2.6.1.6, 2.6.1.67
   2-Oxoglutarate + L-Leucine <-> L-Glutamate + 4MOP  (cytosol)
   Genes: 1423765_._4_._peg_._1400

4. acetyl-CoA:propanoyl-CoA 2-C-acetyltransferase, EC 2.3.1.16, 2.3.1.9
   Acetyl-CoA + Propionyl-CoA <-> CoA + 2-Methylacetoacetyl-CoA  (cytosol)
   Genes: 1423765_._4_._peg_._1393

Genes: 1423765_._4_._peg_._1400, 1423765_._4_._peg_._1393